Glycine and Serine Metabolism in an organism or community that the file does not name
Subsystem of G177_gf (liaochen1988/Deep_learning_metabolomics_Sergei), a genome-scale metabolic model of an organism or community that the file does not name. It holds 8 reactions and 5 genes.
The model file names no subsystems; reactions are grouped by the subsystem or pathway that their identifiers have in BiGG, VMH, KEGG or MetaCyc, so a group may be only a fragment of its pathway.

1. (S)-alpha-hydroxyglutarate dehydrogenase, EC 1.1.1.272, 1.1.1.399
   (S)-2-Hydroxyglutarate + Nicotinamide adenine dinucleotide <-> 2-Oxoglutarate + H+ + Nicotinamide adenine dinucleotide - reduced  (cytosol)
   Genes: PFFPKHCH_01234

2. Glycerate kinase, EC 2.7.1.165, 2.7.1.31
   ATP + (R)-Glycerate -> D-Glycerate 2-phosphate + ADP + H+  (cytosol)
   Genes: PFFPKHCH_01069

3. Phosphoglycerate dehydrogenase, EC 1.1.1.95
   3-Phospho-D-glycerate + Nicotinamide adenine dinucleotide -> 3-Phosphohydroxypyruvate + H+ + Nicotinamide adenine dinucleotide - reduced  (cytosol)
   Genes: PFFPKHCH_00447

4. Phosphoserine transaminase, EC 2.6.1.52
   3-Phosphohydroxypyruvate + L-Glutamate -> 2-Oxoglutarate + O-Phospho-L-serine  (cytosol)

5. Phosphoserine phosphatase (L-serine), EC 3.1.3.3
   H2O + O-Phospho-L-serine -> Phosphate + L-Serine  (cytosol)
   Genes: PFFPKHCH_01735

6. Glycine hydroxymethyltransferase, reversible, EC 2.1.2.1
   L-Serine + 5,6,7,8-Tetrahydrofolate <-> Glycine + H2O + 5,10-Methylenetetrahydrofolate  (cytosol)

7. Glycine C-acetyltransferase, EC 2.3.1.29, 2.3.1.37
   Acetyl-CoA + Glycine <-> L-2-Amino-3-oxobutanoate + Coenzyme A  (cytosol)

8. L-threonine dehydrogenase, EC 1.1.1.103
   Nicotinamide adenine dinucleotide + L-Threonine -> L-2-Amino-3-oxobutanoate + H+ + Nicotinamide adenine dinucleotide - reduced  (cytosol)
   Genes: PFFPKHCH_00465